Pathway: Nitrogen cycle - Agrobacterium fabrum
KEGG pathway atu01310
Organism: Agrobacterium fabrum (Prokaryotes > Bacteria > Alphaproteobacteria > Agrobacterium)
Projected from a reference pathway through KEGG orthologs, so not all of it need apply to this organism.
Class: Pathway map

This map is essentially the same as map00910 Nitrogen metabolism, but an emphasis here is how chemical compounds are transformed as a biogeochemical cycle and how different microorganisms are involved in specific transformation processes represented by KEGG module M numbers. They include: nitrogen fixation of converting atmospheric nitrogen to ammonia by diazotrophs, such as Rhizobium and Klebsiella, nitrification or oxidation of ammonia to nitrite and nitrate by denitrifying bacteria, such as Nitrosospira, denitrification or reduction of nitrate ultimately to molecular nitrogen by denitrifying bacteria, such as Pseudomonas, dissimilatory nitrate reduction from nitrate to ammonia by many bacteria including Enterobacteria, and annamox or anaerobic ammonium oxidation for conversion of nitrite and ammonium ion directly to molecular nitrogen by certain Planctomycetota. In the nitrogen cycle, eukaryotes are involved only in the energy-consuming assimilatory nitrate reduction. More details of organism groups responsible for each transformation step can be viewed from Taxonomy mapping.

Dissimilatory nitrate reduction, nitrate => ammonia (module M00530, complete in this genome):
Step 1: Nitrate => Nitrite. Nitrite + Acceptor + H2O <=> Nitrate + Reduced acceptor (R00798, EC 1.7.99.-). Catalysed by assimilatory nitrate reductase catalytic subunit: nasA (Atu3900); nitrate reductase (cytochrome): napA (Atu4408); nitrate reductase (cytochrome), electron transfer subunit: napB (Atu4409). Alternatively: 2 Ferrocytochrome + Nitrate <=> 2 Ferricytochrome + Nitrite + H2O (R03071, EC 1.9.6.1). Catalysed by nitrate reductase (cytochrome): napA.
Step 2: Nitrite => Ammonia. Ammonia + 3 NAD+ + 2 H2O <=> Nitrite + 3 NADH + 3 H+ (R00787, EC 1.7.1.15, 1.7.1.4). Catalysed by nitrite reductase (NADH) large subunit: nirB (Atu3902); nitrite reductase (NADH) small subunit: nirD (Atu3901).

Denitrification, nitrate => nitrogen (module M00529, partly present):
Step 1: Nitrate => Nitrite. Reaction R00798 (nasA, napA, napB), as in step 1 of module M00530.
  Alternative to step 1: Nitrate => Nitrite. Reaction R03071 (napA), as in step 1 of module M00530.
Step 2: Nitrite => Nitric oxide. Nitric oxide + H2O + Ferricytochrome c <=> Nitrite + Ferrocytochrome c + H+ (R00783, EC 1.7.2.1). Catalysed by nitrite reductase (NO-forming): nirK (Atu4382). Alternatively: Nitric oxide + H2O + Oxidized azurin <=> Nitrite + Reduced azurin + H+ (R00785, EC 1.7.2.1). Catalysed by nitrite reductase (NO-forming): nirK.
Step 3: Nitric oxide => Nitrous oxide. 2 Nitric oxide + 2 Ferrocytochrome c + 2 H+ <=> Nitrous oxide + 2 Ferricytochrome c + H2O (R00294, EC 1.7.2.5). Catalysed by nitric oxide reductase subunit C: norC (Atu4389); nitric oxide reductase subunit B: norB (Atu4388).
Step 4: Nitrous oxide => Nitrogen. Reaction R02804. No gene is listed for this step.

Modules complete in this genome:
  Assimilatory nitrate reduction, nitrate => ammonia (M00531)
  Dissimilatory nitrate reduction, nitrate => ammonia (M00530)
